Pathway: Metabolic pathways - Crotalus tigris (Tiger rattlesnake) (part 2 of 14)
KEGG pathway ctig01100
Organism: Crotalus tigris (Tiger rattlesnake) (Eukaryotes > Animals > Reptiles > Squamata)
The steps and any description are KEGG's general ones. This genome's genes are matched to them by orthology.

[N-glycan precursor biosynthesis (module M00055, complete in this genome)]
3. N,N'-Chitobiosyldiphosphodolichol <=> (GlcNAc)2 (Man)1 (PP-Dol)1. GDP-D-mannose + N,N'-Chitobiosyldiphosphodolichol <=> GDP + G00003 (R05972, EC 2.4.1.142). Catalysed by beta-1,4-mannosyltransferase: ALG1 (120310888).
4. (GlcNAc)2 (Man)1 (PP-Dol)1 <=> (GlcNAc)2 (Man)2 (PP-Dol)1. GDP-D-mannose + G00003 <=> GDP + G00004 (R05973, EC 2.4.1.132). Catalysed by alpha-1,3/alpha-1,6-mannosyltransferase: ALG2 (120314776).
5. (GlcNAc)2 (Man)2 (PP-Dol)1 <=> (GlcNAc)2 (Man)3 (PP-Dol)1. GDP-D-mannose + G00004 <=> GDP + G00005 (R06238, EC 2.4.1.257). Catalysed by alpha-1,3/alpha-1,6-mannosyltransferase: ALG2.
6. (GlcNAc)2 (Man)3 (PP-Dol)1 <=> (GlcNAc)2 (Man)4 (PP-Dol)1. G00005 + GDP-D-mannose <=> G10526 + GDP (R06127, EC 2.4.1.131). Catalysed by alpha-1,2-mannosyltransferase: ALG11 (120312498).
7. (GlcNAc)2 (Man)4 (PP-Dol)1 <=> (GlcNAc)2 (Man)5 (PP-Dol)1. G10526 + GDP-D-mannose <=> G00006 + GDP (R06128, EC 2.4.1.131). Catalysed by alpha-1,2-mannosyltransferase: ALG11.
8. (GlcNAc)2 (Man)5 (PP-Dol)1 <=> (GlcNAc)2 (Man)6 (PP-Dol)1. Dolichyl phosphate D-mannose + G00006 <=> Dolichyl phosphate + G10595 (R06258, EC 2.4.1.258). Catalysed by alpha-1,3-mannosyltransferase: ALG3 (120309553).
9. (GlcNAc)2 (Man)6 (PP-Dol)1 <=> (GlcNAc)2 (Man)7 (PP-Dol)1. Dolichyl phosphate D-mannose + G10595 <=> Dolichyl phosphate + G10596 (R06259, EC 2.4.1.259). Catalysed by alpha-1,2-mannosyltransferase: ALG9 (120311268).
10. (GlcNAc)2 (Man)7 (PP-Dol)1 <=> (GlcNAc)2 (Man)8 (PP-Dol)1. Dolichyl phosphate D-mannose + G10596 <=> Dolichyl phosphate + G10597 (R06260, EC 2.4.1.260). Catalysed by alpha-1,6-mannosyltransferase: ALG12 (120308015).
11. (GlcNAc)2 (Man)8 (PP-Dol)1 <=> (GlcNAc)2 (Man)9 (PP-Dol)1. Dolichyl phosphate D-mannose + G10597 <=> Dolichyl phosphate + G00007 (R06261, EC 2.4.1.261). Catalysed by alpha-1,2-mannosyltransferase: ALG9.
12. From the substrate of step 1: Dolichyl phosphate <=> Dolichyl beta-D-glucosyl phosphate. UDP-glucose + Dolichyl phosphate <=> UDP + Dolichyl beta-D-glucosyl phosphate (R01005, EC 2.4.1.117). Catalysed by dolichyl-phosphate beta-glucosyltransferase: ALG5 (120318654).
13. Dolichyl beta-D-glucosyl phosphate + (GlcNAc)2 (Man)9 (PP-Dol)1 <=> (Glc)1 (GlcNAc)2 (Man)9 (PP-Dol)1. Dolichyl D-glucosyl phosphate + G00007 <=> Dolichyl phosphate + G10598 (R06262, EC 2.4.1.267). Catalysed by alpha-1,3-glucosyltransferase: ALG6 (120301553).
14. (Glc)1 (GlcNAc)2 (Man)9 (PP-Dol)1 <=> (Glc)2 (GlcNAc)2 (Man)9 (PP-Dol)1. Dolichyl D-glucosyl phosphate + G10598 <=> Dolichyl phosphate + G10599 (R06263, EC 2.4.1.265). Catalysed by alpha-1,3-glucosyltransferase: ALG8 (120320392).
15. (Glc)2 (GlcNAc)2 (Man)9 (PP-Dol)1 <=> (Glc)3 (GlcNAc)2 (Man)9 (PP-Dol)1. Dolichyl D-glucosyl phosphate + G10599 <=> Dolichyl phosphate + G00008 (R06264, EC 2.4.1.256). Catalysed by alpha-1,2-glucosyltransferase: 120307057.

[Citrate cycle (TCA cycle, Krebs cycle) (module M00009, complete in this genome)]
1. Acetyl-CoA + Oxaloacetate <=> Citrate. Citrate + CoA <=> Acetyl-CoA + H2O + Oxaloacetate (R00351, EC 2.3.3.1). Catalysed by citrate synthase: 120305471.
2. Citrate <=> Isocitrate. Citrate <=> cis-Aconitate + H2O (R01325, EC 4.2.1.3). Catalysed by aconitate hydratase: ACO2 (120304690), ACO1 (120310324). Then: Isocitrate <=> cis-Aconitate + H2O (R01900, EC 4.2.1.3). Catalysed by aconitate hydratase: ACO2, ACO1. Alternatively: Citrate <=> Isocitrate (R01324, EC 4.2.1.3). Catalysed by aconitate hydratase: ACO2, ACO1.
3. Isocitrate <=> 2-Oxoglutarate. Isocitrate + NADP+ <=> Oxalosuccinate + NADPH + H+ (R01899, EC 1.1.1.42). Catalysed by isocitrate dehydrogenase: IDH1 (120312327), IDH2 (120316438). Then: Oxalosuccinate <=> 2-Oxoglutarate + CO2 (R00268, EC 1.1.1.42). Catalysed by isocitrate dehydrogenase: IDH1, IDH2. Alternatively: Isocitrate + NADP+ <=> 2-Oxoglutarate + CO2 + NADPH + H+ (R00267, EC 1.1.1.42). Catalysed by isocitrate dehydrogenase: IDH1, IDH2. Alternatively: Isocitrate + NAD+ <=> 2-Oxoglutarate + CO2 + NADH + H+ (R00709, EC 1.1.1.41). Catalysed by isocitrate dehydrogenase (NAD+): IDH3B (120303919), IDH3A (120308169), IDH3G (120318454).
4. 2-Oxoglutarate + Enzyme N6-(lipoyl)lysine => [Dihydrolipoyllysine-residue succinyltransferase] S-succinyldihydrolipoyllysine. 2-Oxoglutarate + Thiamin diphosphate <=> 3-Carboxy-1-hydroxypropyl-ThPP + CO2 (R00621, EC 1.2.4.2). Catalysed by 2-oxoglutarate dehydrogenase E1 component: OGDHL (120307985), OGDH (120314022). Then: 3-Carboxy-1-hydroxypropyl-ThPP + Enzyme N6-(lipoyl)lysine <=> [Dihydrolipoyllysine-residue succinyltransferase] S-succinyldihydrolipoyllysine + Thiamin diphosphate (R03316, EC 1.2.4.2). Catalysed by 2-oxoglutarate dehydrogenase E1 component: OGDHL, OGDH. Alternatively: 2-Oxoglutarate + Enzyme N6-(lipoyl)lysine <=> [Dihydrolipoyllysine-residue succinyltransferase] S-succinyldihydrolipoyllysine + CO2 (R01700, EC 1.2.4.2). Catalysed by 2-oxoglutarate dehydrogenase E1 component: OGDHL, OGDH.
5. [Dihydrolipoyllysine-residue succinyltransferase] S-succinyldihydrolipoyllysine => Succinyl-CoA + Enzyme N6-(dihydrolipoyl)lysine. Succinyl-CoA + Enzyme N6-(dihydrolipoyl)lysine <=> CoA + [Dihydrolipoyllysine-residue succinyltransferase] S-succinyldihydrolipoyllysine (R02570, EC 2.3.1.61). Catalysed by 2-oxoglutarate dehydrogenase E2 component (dihydrolipoamide succinyltransferase): 120309844, DLST (120311776).
6. Enzyme N6-(dihydrolipoyl)lysine <=> Enzyme N6-(lipoyl)lysine. Enzyme N6-(dihydrolipoyl)lysine + NAD+ <=> Enzyme N6-(lipoyl)lysine + NADH + H+ (R07618, EC 1.8.1.4). Catalysed by dihydrolipoyl dehydrogenase: DLD (120313017).
7. Succinyl-CoA <=> Succinate. GTP + Succinate + CoA <=> GDP + Orthophosphate + Succinyl-CoA (R00432, EC 6.2.1.4). Catalysed by succinyl-CoA synthetase alpha subunit: SUCLG1 (120318603); succinyl-CoA synthetase beta subunit: SUCLA2 (120300331), SUCLG2 (120301418), 120320280, 120320282. Alternatively: ITP + Succinate + CoA <=> IDP + Orthophosphate + Succinyl-CoA (R00727, EC 6.2.1.4). Catalysed by succinyl-CoA synthetase alpha subunit: SUCLG1; succinyl-CoA synthetase beta subunit: SUCLA2, SUCLG2, 120320280, 120320282.
8. Succinate <=> Fumarate. Quinone + Succinate <=> Hydroquinone + Fumarate (R02164, EC 1.3.5.1). Catalysed by succinate dehydrogenase (ubiquinone) flavoprotein subunit: SDHA (120303012); succinate dehydrogenase (ubiquinone) iron-sulfur subunit: SDHB (120319222); succinate dehydrogenase (ubiquinone) cytochrome b560 subunit: SDHC (120317231); succinate dehydrogenase (ubiquinone) membrane anchor subunit: SDHD (120311262).
9. Fumarate <=> (S)-Malate. (S)-Malate <=> Fumarate + H2O (R01082, EC 4.2.1.2). Catalysed by fumarate hydratase, class II: FH (120303022).
10. (S)-Malate <=> Oxaloacetate. (S)-Malate + NAD+ <=> Oxaloacetate + NADH + H+ (R00342, EC 1.1.1.37). Catalysed by malate dehydrogenase: MDH1 (120307840); malate dehydrogenase: MDH2 (120304261).

[Pentose phosphate pathway (Pentose phosphate cycle) (module M00004, complete in this genome)]
1. beta-D-Glucose 6-phosphate <=> D-Glucono-1,5-lactone 6-phosphate. beta-D-Glucose 6-phosphate + NADP+ <=> D-Glucono-1,5-lactone 6-phosphate + NADPH + H+ (R02736, EC 1.1.1.363, 1.1.1.49). Catalysed by glucose-6-phosphate 1-dehydrogenase: G6PD (120301261); hexose-6-phosphate dehydrogenase: H6PD (120319024). Alternatively: beta-D-Glucose 6-phosphate + NAD+ <=> D-Glucono-1,5-lactone 6-phosphate + NADH + H+ (R10907, EC 1.1.1.363). Catalysed by glucose-6-phosphate 1-dehydrogenase: G6PD.
2. D-Glucono-1,5-lactone 6-phosphate <=> 6-Phospho-D-gluconate. D-Glucono-1,5-lactone 6-phosphate + H2O <=> 6-Phospho-D-gluconate (R02035, EC 3.1.1.31). Catalysed by 6-phosphogluconolactonase: PGLS (120311181); hexose-6-phosphate dehydrogenase: H6PD.
3. 6-Phospho-D-gluconate <=> D-Ribulose 5-phosphate. 6-Phospho-D-gluconate + NADP+ <=> D-Ribulose 5-phosphate + CO2 + NADPH + H+ (R01528, EC 1.1.1.44). Catalysed by 6-phosphogluconate dehydrogenase: PGD (120319153). Alternatively: 6-Phospho-D-gluconate + NAD+ <=> D-Ribulose 5-phosphate + CO2 + NADH + H+ (R10221, EC 1.1.1.343). Catalysed by 6-phosphogluconate dehydrogenase: PGD.
4. D-Ribulose 5-phosphate <=> D-Xylulose 5-phosphate (R01529, EC 5.1.3.1). Catalysed by ribulose-phosphate 3-epimerase: RPE (120312336).
5. From the product of step 3: D-Ribulose 5-phosphate <=> D-Ribose 5-phosphate. D-Ribose 5-phosphate <=> D-Ribulose 5-phosphate (R01056, EC 5.3.1.6). Catalysed by ribose 5-phosphate isomerase A: RPIA (120302755).
6. D-Ribose 5-phosphate + D-Xylulose 5-phosphate <=> Sedoheptulose 7-phosphate + D-Glyceraldehyde 3-phosphate. Sedoheptulose 7-phosphate + D-Glyceraldehyde 3-phosphate <=> D-Ribose 5-phosphate + D-Xylulose 5-phosphate (R01641, EC 2.2.1.1). Catalysed by transketolase: TKTL1 (120301427), TKT (120311505).
7. Sedoheptulose 7-phosphate + D-Glyceraldehyde 3-phosphate <=> D-Erythrose 4-phosphate + D-Fructose 6-phosphate (R08575, EC 2.2.1.2). Catalysed by transaldolase: TALDO1 (120298351).
8. D-Erythrose 4-phosphate + D-Xylulose 5-phosphate <=> D-Fructose 6-phosphate + D-Glyceraldehyde 3-phosphate. D-Fructose 6-phosphate + D-Glyceraldehyde 3-phosphate <=> D-Erythrose 4-phosphate + D-Xylulose 5-phosphate (R01067, EC 2.2.1.1). Catalysed by transketolase: TKTL1, TKT.
9. D-Fructose 6-phosphate <=> alpha-D-Glucose 6-phosphate. alpha-D-Glucose 6-phosphate <=> D-Fructose 6-phosphate (R13199, EC 5.3.1.9). Catalysed by glucose-6-phosphate isomerase: GPI (120312651).
10. alpha-D-Glucose 6-phosphate <=> beta-D-Glucose 6-phosphate (R02739, EC 5.3.1.9). Catalysed by glucose-6-phosphate isomerase: GPI.

[Glycolysis (Embden-Meyerhof pathway), glucose => pyruvate (module M00001, complete in this genome)]
1. alpha-D-Glucose <=> alpha-D-Glucose 6-phosphate. ATP + alpha-D-Glucose <=> ADP + alpha-D-Glucose 6-phosphate (R01786, EC 2.7.1.1, 2.7.1.2). Catalysed by hexokinase: 120299364, HKDC1 (120306165), 120306167, HK3 (120314078); glucokinase: GCK (120313940). Alternatively: alpha-D-Glucose + ADP <=> alpha-D-Glucose 6-phosphate + AMP (R09085, EC 2.7.1.147). Catalysed by ADP-dependent glucokinase: ADPGK (120306350).
2. alpha-D-Glucose 6-phosphate <=> D-Fructose 6-phosphate. Reaction R13199 (GPI), as in step 9 of module M00004.
3. D-Fructose 6-phosphate <=> D-Fructose 1,6-bisphosphate. ATP + D-Fructose 6-phosphate <=> ADP + D-Fructose 1,6-bisphosphate (R00756, EC 2.7.1.11). Catalysed by 6-phosphofructokinase 1: PFKM (120303316), PFKP (120305357), PFKL (120317526).
4. D-Fructose 1,6-bisphosphate <=> Glycerone phosphate + D-Glyceraldehyde 3-phosphate (R01068, EC 4.1.2.13). Catalysed by fructose-bisphosphate aldolase, class I: ALDOB (120298420), ALDOA (120302227), ALDOC (120318180).
5. Glycerone phosphate <=> D-Glyceraldehyde 3-phosphate. D-Glyceraldehyde 3-phosphate <=> Glycerone phosphate (R01015, EC 5.3.1.1). Catalysed by triosephosphate isomerase (TIM): TPI1 (120306103).
6. D-Glyceraldehyde 3-phosphate <=> 3-Phospho-D-glyceroyl phosphate. D-Glyceraldehyde 3-phosphate + Orthophosphate + NAD+ <=> 3-Phospho-D-glyceroyl phosphate + NADH + H+ (R01061, EC 1.2.1.12). Catalysed by glyceraldehyde 3-phosphate dehydrogenase (phosphorylating): GAPDH (120306084); glyceraldehyde-3-phosphate dehydrogenase (phosphorylating), spermatogenic: GAPDHS (120300100).
7. 3-Phospho-D-glyceroyl phosphate <=> 3-Phospho-D-glycerate. ATP + 3-Phospho-D-glycerate <=> ADP + 3-Phospho-D-glyceroyl phosphate (R01512, EC 2.7.2.3). Catalysed by phosphoglycerate kinase: 120317648.
8. 3-Phospho-D-glycerate <=> 2-Phospho-D-glycerate. 2-Phospho-D-glycerate <=> 3-Phospho-D-glycerate (R01518, EC 5.4.2.11). Catalysed by 2,3-bisphosphoglycerate-dependent phosphoglycerate mutase: PGAM1 (120302574), PGAM2 (120314000); bisphosphoglycerate/phosphoglycerate mutase: BPGM (120319426).
9. 2-Phospho-D-glycerate <=> Phosphoenolpyruvate. 2-Phospho-D-glycerate <=> Phosphoenolpyruvate + H2O (R00658, EC 4.2.1.11). Catalysed by enolase 1/2/3: ENO3 (120299703), ENO2 (120306104), ENO1 (120319140); enolase 4: ENO4 (120308679).
10. Phosphoenolpyruvate <=> Pyruvate. ATP + Pyruvate <=> ADP + Phosphoenolpyruvate (R00200, EC 2.7.1.40). Catalysed by pyruvate kinase: PKM (120306394); pyruvate kinase isozymes R/L: PKLR (120317061).

[O-glycan biosynthesis, mannose type (core M3) (module M00872, complete in this genome)]
1. Dolichyl phosphate D-mannose + [Protein]-L-serine <=> (Man)1 (Ser/Thr)1. Dolichyl phosphate D-mannose + [Protein]-L-serine <=> Dolichyl phosphate + G13027 (R07620, EC 2.4.1.109). Catalysed by dolichyl-phosphate-mannose-protein mannosyltransferase: 120306134, POMT1 (120308724), POMT2 (120311740).
2. (Man)1 (Ser/Thr)1 <=> (GlcNAc)1 (Man)1 (Ser/Thr)1. UDP-N-acetyl-D-glucosamine + G13027 <=> UDP + G13087 (R11407, EC 2.4.1.312). Catalysed by protein O-mannose beta-1,4-N-acetylglucosaminyltransferase: POMGNT2 (120305010).
3. (GlcNAc)1 (Man)1 (Ser/Thr)1 <=> O-mannose core M3. G13087 + UDP-N-acetyl-D-galactosamine <=> O-mannose core M3 + UDP (R12292, EC 2.4.1.313). Catalysed by beta-1,3-N-acetylgalactosaminyltransferase 2: B3GALNT2 (120312350).
4. O-mannose core M3 <=> Phospho-core M3. O-mannose core M3 + ATP <=> Phospho-core M3 + ADP (R12293, EC 2.7.1.183). Catalysed by glycoprotein-mannosyl O6-kinase: POMK (120302759).
5. New starting compound: CTP + D-Ribitol 5-phosphate <=> CDP-ribitol. CTP + D-Ribitol 5-phosphate <=> Diphosphate + CDP-ribitol (R02921, EC 2.7.7.40). Catalysed by D-ribitol-5-phosphate cytidylyltransferase: CRPPA (120303362).
6. CDP-ribitol + Phospho-core M3 <=> (GalNAc)1 (GlcNAc)1 (Man)1 (Rib-ol)1 (P)2 (Ser/Thr)1. Phospho-core M3 + CDP-ribitol <=> G13093 + CMP (R12294, EC 2.7.8.-). Catalysed by fukutin: FKTN (120311213).
7. (GalNAc)1 (GlcNAc)1 (Man)1 (Rib-ol)1 (P)2 (Ser/Thr)1 <=> (GalNAc)1 (GlcNAc)1 (Man)1 (Rib-ol)2 (P)3 (Ser/Thr)1. G13093 + CDP-ribitol <=> G13094 + CMP (R12295, EC 2.7.8.-). Catalysed by fukutin-related protein: FKRP (120299832).
8. (GalNAc)1 (GlcNAc)1 (Man)1 (Rib-ol)2 (P)3 (Ser/Thr)1 <=> (GalNAc)1 (GlcNAc)1 (Man)1 (Rib-ol)2 (Xyl)1 (P)3 (Ser/Thr)1. UDP-D-xylose + G13094 <=> UDP + G13095 (R12244, EC 2.4.2.61). Catalysed by alpha-dystroglycan beta1,4-xylosyltransferase: RXYLT1 (120307420).
9. (GalNAc)1 (GlcNAc)1 (Man)1 (Rib-ol)2 (Xyl)1 (P)3 (Ser/Thr)1 <=> (GalNAc)1 (GlcA)1 (GlcNAc)1 (Man)1 (Rib-ol)2 (Xyl)1 (P)3 (Ser/Thr)1. G13095 + UDP-D-glucuronate <=> G13096 + UDP (R12296, EC 2.4.1.-). Catalysed by beta-1,4-glucuronyltransferase 1: B4GAT1 (120318489).
10. (GalNAc)1 (GlcA)1 (GlcNAc)1 (Man)1 (Rib-ol)2 (Xyl)1 (P)3 (Ser/Thr)1 <=> (GalNAc)1 (GlcA)1 (GlcNAc)1 (Man)1 (Rib-ol)2 (Xyl)2 (P)3 (Ser/Thr)1. G13096 + UDP-D-xylose <=> G13097 + UDP (R12297, EC 2.4.2.-). Catalysed by glycosyltransferase-like protein LARGE: LARGE1 (120312394), LARGE2 (120314981).
11. (GalNAc)1 (GlcA)1 (GlcNAc)1 (Man)1 (Rib-ol)2 (Xyl)2 (P)3 (Ser/Thr)1 <=> (GalNAc)1 (GlcA)2 (GlcNAc)1 (Man)1 (Rib-ol)2 (Xyl)2 (P)3 (Ser/Thr)1. G13097 + UDP-D-glucuronate <=> G13098 + UDP (R12298, EC 2.4.1.-). Catalysed by glycosyltransferase-like protein LARGE: LARGE1, LARGE2.

[Lysine degradation, lysine => saccharopine => acetoacetyl-CoA (module M00032, complete in this genome)]
1. L-Lysine <=> N6-(L-1,3-Dicarboxypropyl)-L-lysine. N6-(L-1,3-Dicarboxypropyl)-L-lysine + NADP+ + H2O <=> L-Lysine + 2-Oxoglutarate + NADPH + H+ (R00716, EC 1.5.1.8). Catalysed by alpha-aminoadipic semialdehyde synthase: AASS (120301264).
2. N6-(L-1,3-Dicarboxypropyl)-L-lysine <=> L-2-Aminoadipate 6-semialdehyde. N6-(L-1,3-Dicarboxypropyl)-L-lysine + NAD+ + H2O <=> L-Glutamate + L-2-Aminoadipate 6-semialdehyde + NADH + H+ (R02313, EC 1.5.1.9). Catalysed by alpha-aminoadipic semialdehyde synthase: AASS.
3. L-2-Aminoadipate 6-semialdehyde <=> L-2-Aminoadipate. L-2-Aminoadipate 6-semialdehyde + NAD+ + H2O <=> L-2-Aminoadipate + NADH + H+ (R03102, EC 1.2.1.31). Catalysed by aldehyde dehydrogenase family 7 member A1: ALDH7A1 (120304059). Alternatively: L-2-Aminoadipate 6-semialdehyde + NADP+ + H2O <=> L-2-Aminoadipate + NADPH + H+ (R03103, EC 1.2.1.31). Catalysed by aldehyde dehydrogenase family 7 member A1: ALDH7A1.
4. L-2-Aminoadipate <=> 2-Oxoadipate. L-2-Aminoadipate + 2-Oxoglutarate <=> 2-Oxoadipate + L-Glutamate (R01939, EC 2.6.1.39). Catalysed by kynurenine/2-aminoadipate aminotransferase: AADAT (120298929).
5. 2-Oxoadipate + Enzyme N6-(lipoyl)lysine => [Dihydrolipoyllysine-residue succinyltransferase] S-glutaryldihydrolipoyllysine. 2-Oxoadipate + Enzyme N6-(lipoyl)lysine <=> [Dihydrolipoyllysine-residue succinyltransferase] S-glutaryldihydrolipoyllysine + CO2 (R01940, EC 1.2.4.-). Catalysed by 2-oxoadipate dehydrogenase E1 component: DHTKD1 (120314440). Alternatively: 2-Oxoadipate + Thiamin diphosphate <=> 4-Carboxy-1-hydroxybutyryl-ThPP + CO2 (R13166, EC 1.2.4.-). Catalysed by 2-oxoadipate dehydrogenase E1 component: DHTKD1. Then: 4-Carboxy-1-hydroxybutyryl-ThPP + Enzyme N6-(lipoyl)lysine <=> [Dihydrolipoyllysine-residue succinyltransferase] S-glutaryldihydrolipoyllysine + Thiamin diphosphate (R13167, EC 1.2.4.-). Catalysed by 2-oxoadipate dehydrogenase E1 component: DHTKD1.
6. [Dihydrolipoyllysine-residue succinyltransferase] S-glutaryldihydrolipoyllysine => Glutaryl-CoA. Glutaryl-CoA + Enzyme N6-(dihydrolipoyl)lysine <=> CoA + [Dihydrolipoyllysine-residue succinyltransferase] S-glutaryldihydrolipoyllysine (R02571, EC 2.3.1.61). Catalysed by 2-oxoglutarate dehydrogenase E2 component (dihydrolipoamide succinyltransferase): 120309844, DLST.
* Alternative to steps 5-6: 2-Oxoadipate <=> Glutaryl-CoA. 2-Oxoadipate + CoA + NAD+ <=> Glutaryl-CoA + CO2 + NADH + H+ (R01933, EC 1.2.1.-). Catalysed by dihydrolipoyl dehydrogenase: DLD; 2-oxoglutarate dehydrogenase E2 component (dihydrolipoamide succinyltransferase): 120309844, DLST; 2-oxoadipate dehydrogenase E1 component: DHTKD1.
7. New starting compound: Enzyme N6-(dihydrolipoyl)lysine <=> Enzyme N6-(lipoyl)lysine. Reaction R07618 (DLD), as in step 6 of module M00009.
8. From the product of step 6: Glutaryl-CoA <=> Crotonoyl-CoA. Glutaryl-CoA + Electron-transferring flavoprotein <=> Crotonoyl-CoA + Reduced electron-transferring flavoprotein + CO2 (R02488, EC 1.3.8.6). Catalysed by glutaryl-CoA dehydrogenase: GCDH (120310782), 120310964.
9. Crotonoyl-CoA <=> (S)-3-Hydroxybutanoyl-CoA. Reaction R03026 (ECHS1, EHHADH, HADHA), as in step 26 of module M00087.
10. (S)-3-Hydroxybutanoyl-CoA <=> Acetoacetyl-CoA. Reaction R01975 (HADH, EHHADH), as in step 27 of module M00087.

[Methionine salvage pathway (module M00034, complete in this genome)]
1. L-Methionine <=> S-Adenosyl-L-methionine. Orthophosphate + Diphosphate + S-Adenosyl-L-methionine <=> ATP + L-Methionine + H2O (R00177, EC 2.5.1.6). Catalysed by S-adenosylmethionine synthetase: 120306813, MAT2B (120308147), MAT2A (120318790).
2. S-Adenosyl-L-methionine <=> S-Adenosylmethioninamine. S-Adenosyl-L-methionine + H+ <=> S-Adenosylmethioninamine + CO2 (R00178, EC 4.1.1.50). Catalysed by S-adenosylmethionine decarboxylase: AMD1 (120311554).
3. S-Adenosylmethioninamine <=> 5'-Methylthioadenosine. S-Adenosylmethioninamine + Putrescine <=> 5'-Methylthioadenosine + Spermidine (R01920, EC 2.5.1.16). Catalysed by spermidine synthase: SRM (120319203).
4. 5'-Methylthioadenosine <=> 5-Methylthio-D-ribose. Reaction R01401. No gene is listed for this step.
5. 5-Methylthio-D-ribose <=> S-Methyl-5-thio-D-ribose 1-phosphate. Reaction R04143. No gene is listed for this step.
* Alternative to steps 4-5: 5'-Methylthioadenosine <=> S-Methyl-5-thio-D-ribose 1-phosphate. 5'-Methylthioadenosine + Orthophosphate <=> Adenine + S-Methyl-5-thio-D-ribose 1-phosphate (R01402, EC 2.4.2.28). Catalysed by 5'-methylthioadenosine phosphorylase: MTAP (120314199); purine-nucleoside/S-methyl-5'-thioadenosine phosphorylase / adenosine deaminase: LACC1 (120318716).
6. S-Methyl-5-thio-D-ribose 1-phosphate <=> S-Methyl-5-thio-D-ribulose 1-phosphate (R04420, EC 5.3.1.23). Catalysed by methylthioribose-1-phosphate isomerase: MRI1 (120308513).
7. S-Methyl-5-thio-D-ribulose 1-phosphate <=> 2,3-Diketo-5-methylthiopentyl-1-phosphate. S-Methyl-5-thio-D-ribulose 1-phosphate <=> 2,3-Diketo-5-methylthiopentyl-1-phosphate + H2O (R07392, EC 4.2.1.109). Catalysed by methylthioribulose-1-phosphate dehydratase: APIP (120314114).
8. 2,3-Diketo-5-methylthiopentyl-1-phosphate <=> 2-Hydroxy-3-keto-5-methylthiopentenyl-1-phosphate. Reaction R07393. No gene is listed for this step.
9. 2-Hydroxy-3-keto-5-methylthiopentenyl-1-phosphate <=> 1,2-Dihydroxy-5-(methylthio)pent-1-en-3-one. Reaction R07394. No gene is listed for this step.
* Alternative to steps 8-9: 2,3-Diketo-5-methylthiopentyl-1-phosphate <=> 1,2-Dihydroxy-5-(methylthio)pent-1-en-3-one. 2,3-Diketo-5-methylthiopentyl-1-phosphate + H2O <=> 1,2-Dihydroxy-5-(methylthio)pent-1-en-3-one + Orthophosphate (R07395, EC 3.1.3.77). Catalysed by enolase-phosphatase E1: ENOPH1 (120311414).
10. 1,2-Dihydroxy-5-(methylthio)pent-1-en-3-one <=> 4-Methylthio-2-oxobutanoic acid. 1,2-Dihydroxy-5-(methylthio)pent-1-en-3-one + Oxygen <=> 4-Methylthio-2-oxobutanoic acid + Formate (R07364, EC 1.13.11.54). Catalysed by 1,2-dihydroxy-3-keto-5-methylthiopentene dioxygenase: ADI1 (120302895).
11. 4-Methylthio-2-oxobutanoic acid <=> L-Methionine. 4-Methylthio-2-oxobutanoic acid + L-Glutamate <=> L-Methionine + 2-Oxoglutarate (R07396, EC 2.6.1.5). Catalysed by tyrosine aminotransferase: TAT (120302520).

[Leucine degradation, leucine => acetoacetate + acetyl-CoA (module M00036, complete in this genome)]
1. L-Leucine <=> 4-Methyl-2-oxopentanoate. L-Leucine + 2-Oxoglutarate <=> 4-Methyl-2-oxopentanoate + L-Glutamate (R01090, EC 2.6.1.42). Catalysed by branched-chain amino acid aminotransferase: BCAT1 (120303402), BCAT2 (120304517).
2. 4-Methyl-2-oxopentanoate + Enzyme N6-(lipoyl)lysine => [Dihydrolipoyllysine-residue (2-methylpropanoyl)transferase] S-(3-methylbutanoyl)dihydrolipoyllysine. 4-Methyl-2-oxopentanoate + Thiamin diphosphate <=> 3-Methyl-1-hydroxybutyl-ThPP + CO2 (R07601, EC 1.2.4.4). Catalysed by 2-oxoisovalerate dehydrogenase E1 component subunit alpha: BCKDHA (120319848); 2-oxoisovalerate dehydrogenase E1 component subunit beta: BCKDHB (120304186). Then: 3-Methyl-1-hydroxybutyl-ThPP + Enzyme N6-(lipoyl)lysine <=> [Dihydrolipoyllysine-residue (2-methylpropanoyl)transferase] S-(3-methylbutanoyl)dihydrolipoyllysine + Thiamin diphosphate (R07602, EC 1.2.4.4). Catalysed by 2-oxoisovalerate dehydrogenase E1 component subunit alpha: BCKDHA; 2-oxoisovalerate dehydrogenase E1 component subunit beta: BCKDHB.
3. [Dihydrolipoyllysine-residue (2-methylpropanoyl)transferase] S-(3-methylbutanoyl)dihydrolipoyllysine <=> 3-Methylbutanoyl-CoA + Enzyme N6-(dihydrolipoyl)lysine. 3-Methylbutanoyl-CoA + Enzyme N6-(dihydrolipoyl)lysine <=> CoA + [Dihydrolipoyllysine-residue (2-methylpropanoyl)transferase] S-(3-methylbutanoyl)dihydrolipoyllysine (R04097, EC 2.3.1.168). Catalysed by 2-oxoisovalerate dehydrogenase E2 component (dihydrolipoyl transacylase): DBT (120310262).
4. Enzyme N6-(dihydrolipoyl)lysine <=> Enzyme N6-(lipoyl)lysine. Reaction R07618 (DLD), as in step 6 of module M00009.
5. From the product of step 3: 3-Methylbutanoyl-CoA <=> 3-Methylcrotonyl-CoA. 3-Methylbutanoyl-CoA + FAD <=> 3-Methylcrotonyl-CoA + FADH2 (R04095, EC 1.3.8.4, 1.3.8.7). Catalysed by acyl-CoA dehydrogenase: ACADM; isovaleryl-CoA dehydrogenase: IVD (120299236), 120313636.
6. 3-Methylcrotonyl-CoA <=> 3-Methylglutaconyl-CoA. ATP + 3-Methylcrotonyl-CoA + HCO3- <=> ADP + Orthophosphate + 3-Methylglutaconyl-CoA (R04138, EC 6.4.1.4). Catalysed by 3-methylcrotonyl-CoA carboxylase alpha subunit: MCCC1 (120298275); 3-methylcrotonyl-CoA carboxylase beta subunit: MCCC2 (120297731), 120301628.
7. 3-Methylglutaconyl-CoA <=> (S)-3-Hydroxy-3-methylglutaryl-CoA. (S)-3-Hydroxy-3-methylglutaryl-CoA <=> 3-Methylglutaconyl-CoA + H2O (R02085, EC 4.2.1.18). Catalysed by methylglutaconyl-CoA hydratase: 120317423, AUH (120318636).
8. (S)-3-Hydroxy-3-methylglutaryl-CoA <=> Acetoacetate. (S)-3-Hydroxy-3-methylglutaryl-CoA <=> Acetyl-CoA + Acetoacetate (R01360, EC 4.1.3.4). Catalysed by hydroxymethylglutaryl-CoA lyase: HMGCLL1 (120297570), HMGCL (120316909).

[Gluconeogenesis, oxaloacetate => fructose-6P (module M00003, complete in this genome)]
1. Oxaloacetate <=> Phosphoenolpyruvate. GTP + Oxaloacetate <=> GDP + Phosphoenolpyruvate + CO2 (R00431, EC 4.1.1.32). Catalysed by phosphoenolpyruvate carboxykinase (GTP): PCK2 (120305783), PCK1 (120307935). Alternatively: ITP + Oxaloacetate <=> IDP + Phosphoenolpyruvate + CO2 (R00726, EC 4.1.1.32). Catalysed by phosphoenolpyruvate carboxykinase (GTP): PCK2, PCK1.
2. Phosphoenolpyruvate <=> 2-Phospho-D-glycerate. Reaction R00658 (ENO3, ENO2, ENO1, ENO4), as in step 9 of module M00001.
3. 2-Phospho-D-glycerate <=> 3-Phospho-D-glycerate. Reaction R01518 (PGAM1, PGAM2, BPGM), as in step 8 of module M00001.
4. 3-Phospho-D-glycerate <=> 3-Phospho-D-glyceroyl phosphate. Reaction R01512 (120317648), as in step 7 of module M00001.
5. 3-Phospho-D-glyceroyl phosphate <=> D-Glyceraldehyde 3-phosphate. Reaction R01061 (GAPDH, GAPDHS), as in step 6 of module M00001.
6. D-Glyceraldehyde 3-phosphate <=> Glycerone phosphate. Reaction R01015 (TPI1), as in step 5 of module M00001.
7. Glycerone phosphate + D-Glyceraldehyde 3-phosphate <=> D-Fructose 1,6-bisphosphate. Reaction R01068 (ALDOB, ALDOA, ALDOC), as in step 4 of module M00001.
8. D-Fructose 1,6-bisphosphate <=> D-Fructose 6-phosphate. D-Fructose 1,6-bisphosphate + H2O <=> D-Fructose 6-phosphate + Orthophosphate (R00762, EC 3.1.3.11). Catalysed by fructose-1,6-bisphosphatase I: 120308187, 120308188.

[Glucuronate pathway (uronate pathway) (module M00014, complete in this genome)]
1. UDP-glucose <=> UDP-glucuronate. UDP-glucose + H2O + 2 NAD+ <=> UDP-glucuronate + 2 NADH + 2 H+ (R00286, EC 1.1.1.22). Catalysed by UDPglucose 6-dehydrogenase: UGDH (120299934).
2. UDP-glucuronate <=> beta-D-Glucuronoside. UDP-glucuronate + ROH <=> UDP + beta-D-Glucuronoside (R01383, EC 2.4.1.17). Catalysed by glucuronosyltransferase: 120319248.
3. beta-D-Glucuronoside <=> D-Glucuronate. H2O + beta-D-Glucuronoside <=> D-Glucuronate + Alcohol (R01478, EC 3.2.1.31). Catalysed by beta-glucuronidase: GUSB (120309256); klotho: KL (120299143).
4. D-Glucuronate <=> L-Gulonate. L-Gulonate + NADP+ <=> D-Glucuronate + NADPH + H+ (R01481, EC 1.1.1.2). Catalysed by alcohol dehydrogenase (NADP+): AKR1A1 (120310790).
5. L-Gulonate <=> 3-Dehydro-L-gulonate. L-Gulonate + NAD+ <=> 3-Dehydro-L-gulonate + NADH + H+ (R02640, EC 1.1.1.45). Catalysed by L-gulonate 3-dehydrogenase: CRYL1 (120311692).
6. 3-Dehydro-L-gulonate <=> L-Xylulose. 3-Dehydro-L-gulonate <=> L-Xylulose + CO2 (R01905, EC 4.1.1.34). Catalysed by dehydro-L-gulonate decarboxylase: BKGD (120305830).
7. L-Xylulose <=> Xylitol. Xylitol + NADP+ <=> L-Xylulose + NADPH + H+ (R01904, EC 1.1.1.10). Catalysed by L-xylulose reductase: DCXR (120308397).
8. Xylitol <=> D-Xylulose. Xylitol + NAD+ <=> D-Xylulose + NADH + H+ (R01896, EC 1.1.1.14). Catalysed by L-iditol 2-dehydrogenase: SORD (120306365).
9. D-Xylulose <=> D-Xylulose 5-phosphate. ATP + D-Xylulose <=> ADP + D-Xylulose 5-phosphate (R01639, EC 2.7.1.17). Catalysed by xylulokinase: XYLB (120310224).

[N-glycan biosynthesis, complex type (module M00075, complete in this genome)]
1. (GlcNAc)3 (Man)5 (Asn)1 <=> (GlcNAc)3 (Man)3 (Asn)1. G00013 + 2 H2O <=> G00014 + 2 alpha-D-Mannose (R05984, EC 3.2.1.114). Catalysed by alpha-mannosidase II: MAN2A1 (120305939), MAN2A2 (120316415).
2. (GlcNAc)3 (Man)3 (Asn)1 <=> (GlcNAc)4 (Man)3 (Asn)1. UDP-N-acetyl-D-glucosamine + G00014 <=> UDP + G00015 (R05985, EC 2.4.1.143). Catalysed by alpha-1,6-mannosyl-glycoprotein beta-1,2-N-acetylglucosaminyltransferase: MGAT2 (120301824).
3. (GlcNAc)4 (Man)3 (Asn)1 <=> (GlcNAc)5 (Man)3 (Asn)1. UDP-N-acetyl-D-glucosamine + G00015 <=> UDP + G00019 (R05986, EC 2.4.1.144). Catalysed by beta-1,4-mannosyl-glycoprotein beta-1,4-N-acetylglucosaminyltransferase: MGAT3 (120304660).
4. From the product of step 2: (GlcNAc)4 (Man)3 (Asn)1 <=> (GlcNAc)5 (Man)3 (Asn)1. UDP-N-acetyl-D-glucosamine + G00015 <=> UDP + G00020 (R05987, EC 2.4.1.145). Catalysed by alpha-1,3-mannosylglycoprotein beta-1,4-N-acetylglucosaminyltransferase A/B: MGAT4D (120306190), MGAT4A (120306783), MGAT4B (120306857).
5. (GlcNAc)5 (Man)3 (Asn)1 <=> (GlcNAc)6 (Man)3 (Asn)1. UDP-N-acetyl-D-glucosamine + G00020 <=> UDP + G00021 (R05991, EC 2.4.1.155). Catalysed by alpha-1,3(6)-mannosylglycoprotein beta-1,6-N-acetyl-glucosaminyltransferase: MGAT5 (120301251); mannosyl alpha-1,6-glycoprotein beta-1,6-N-acetyl-glucosaminyltransferase, isozyme B: MGAT5B (120301207).
6. (GlcNAc)6 (Man)3 (Asn)1 <=> (GlcNAc)7 (Man)3 (Asn)1. UDP-N-acetyl-D-glucosamine + G00021 <=> UDP + G00022 (R05992, EC 2.4.1.201). Catalysed by alpha-1,3-mannosylglycoprotein beta-1,4-N-acetylglucosaminyltransferase C: 120297010, 120306691, MGAT4C (120318027).
